bigg_universe (cdanielmachado/carveme): beta-Alanine metabolism
Organism: an organism or community that the file does not name
23 reactions.
The model file names no subsystems; reactions are grouped by the subsystem or pathway that their identifiers have in BiGG, VMH, KEGG or MetaCyc, so a group may be only a fragment of its pathway.

- 3-Hydroxypropionyl-CoA + H2O ⇌ 3-Hydroxypropanoate + CoA + H+ in the cytosol. 3-hydroxyisobutyryl-CoA hydrolase (EC 3.1.2.4), no gene assigned. KEGG R03158; MetaNetX MNXR94900.
- 5-Methylthioadenosine + H+ + Spermine ⇌ S-Adenosylmethioninamine + Spermidine in the chloroplast. S-adenosylmethioninamine:spermidine 3-aminopropyltransferase (EC 2.5.1.16, 2.5.1.22), no gene assigned. Rhea 19973, 19974; KEGG R02869; MetaNetX MNXR96042.
- H2O + O2 + Spermidine ⇌ 1 3 Diaminopropane + 4-Aminobutanal + Hydrogen peroxide in the chloroplast. Spermidine dehydrogenase, no gene assigned. MetaNetX MNXR104481.
- 1 3 Diaminopropane + H2O + O2 ⇌ Beta-Aminopropion aldehyde + Hydrogen peroxide + Ammonium in the chloroplast. Primary-amine oxidase, no gene assigned. MetaNetX MNXR94687.
- Beta-Aminopropion aldehyde + H2O + NAD+ ⇌ Beta-Alanine + 2 H+ + NADH in the chloroplast. 3-aminopropanal:NAD+ oxidoreductase, no gene assigned. MetaNetX MNXR95891.
- L-Carnosine + H2O ⇌ Beta-Alanine + L-Histidine in the chloroplast. Histidine dipeptidase, no gene assigned. MetaNetX MNXR100638.
- Anserine + H2O ⇌ N pai Methyl L histidine C7H11N3O2 + Beta-Alanine in the cytosol. Beta-Alanine dipeptidase (EC 3.4.13.20, 3.4.13.5), no gene assigned. KEGG R03288; MetaNetX MNXR141987.
- 2-Oxoglutarate + Beta-Alanine ⇌ L-Glutamate + All-trans-Octaprenyl diphosphate in the cytosol. ALAB, no gene assigned.
- Beta-Alanine + Pyruvate ⇌ L-Alanine + Malonate semialdehyde in the cytosol. B alanine pyruvate aminotransferase (EC 2.6.1.18), no gene assigned. Rhea 14077, 14078; KEGG R00907; MetaNetX MNXR95865.
- Beta-Aminopropion aldehyde + H2O + NAD+ ⇌ Beta-Alanine + 2 H+ + NADH in the cytosol. Beta-Aminopropion aldehyde NAD+ oxidoreductase, no gene assigned. MetaNetX MNXR95891.
- Beta-Alanine + ATP + L-Histidine ⇌ ADP + L-Carnosine + H+ + Phosphate in the cytosol. Carnosine synthase, no gene assigned. MetaNetX MNXR96449.
- L-Carnosine + H2O ⇌ Beta-Alanine + L-Histidine in the cytosol. Nalpha-(beta-alanyl)-L-histidine hydrolase IR, no gene assigned. MetaNetX MNXR100638.
- Beta-Aminopropion aldehyde + H2O + NADP+ ⇌ Beta-Alanine + 2 H+ + NADPH in the cytosol. Aldehyde Dehydrogenase (NAD+), no gene assigned.
- Beta-Alanine + ATP + L-Histidine ⇌ AMP + L-Carnosine + H+ + Diphosphate in the cytosol. L-Histidine:beta-alanine ligase (AMP-forming) Alanine and aspartate metabolism / Histidine metabolism / beta-Alanine metabolism EC:6.3.2.11, no gene assigned. MetaNetX MNXR105319.
- Homocarnosine + H2O ⇌ 4-Aminobutanoate + L-Histidine in the cytosol. Alpha-Aminobutyryl histidine hydrolase Urea cycle and metabolism of amino groups EC:3.4.13.3 (EC 3.4.13.18, 3.4.13.20), no gene assigned. KEGG R01992; MetaNetX MNXR95133.
- Beta-Aminopropion aldehyde + H2O + NAD+ ⇌ Beta-Alanine + 2 H+ + NADH in the mitochondria. Beta-Aminopropion aldehyde:NAD+ oxidoreductase (m), no gene assigned. MetaNetX MNXR95891.
- 2-Oxoglutarate + Beta-Alanine ⇌ L-Glutamate + Malonate semialdehyde in the mitochondria. 3-Aminopropanoate:2-oxoglutarate aminotransferase (m) (EC 2.6.1.19, 2.6.1.55), no gene assigned. Rhea 30699, 30700; KEGG R00908; MetaNetX MNXR95862.
- H2O + Propenoyl-CoA ⇌ 3-Hydroxypropionyl-CoA in the mitochondria. 3-Hydroxypropionyl-CoA hydro-lyase, mitochondria (EC 4.2.1.116, 4.2.1.17), no gene assigned. Rhea 26518, 26519; KEGG R03045; MetaNetX MNXR100691.
- 3-Hydroxypropionyl-CoA + H2O ⇌ 3-Hydroxypropanoate + CoA + H+ in the mitochondria. 3-hydroxyisobutyryl-Coenzyme A hydrolase (mitochondrial) (EC 3.1.2.4), no gene assigned. KEGG R03158; MetaNetX MNXR94900.
- H2O + Propenoyl-CoA ⇌ 3-Hydroxypropionyl-CoA in the peroxisome/glyoxysome. Propenoyl-CoA hydrolase (x) (EC 4.2.1.116, 4.2.1.17), no gene assigned. Rhea 26518, 26519; KEGG R03045; MetaNetX MNXR100691.
- H2O + O2 + Spermidine ⇌ 1 3 Diaminopropane + 4-Aminobutanal + Hydrogen peroxide in the cytosol. Spermidine:(acceptor) oxidoreductase, no gene assigned. MetaNetX MNXR104481.
- 1 3 Diaminopropane + H2O + O2 ⇌ Beta-Aminopropion aldehyde + Hydrogen peroxide + Ammonium in the cytosol. 1,3-Diaminopropane:oxygen oxidoreductase (deaminating), no gene assigned. MetaNetX MNXR94687.
- 1 3 Diaminopropane + O2 ⇌ 3 Aminopropanal C3H8NO + Hydrogen peroxide + Ammonium in the cytosol. CAO, no gene assigned.